Path2Models BMID000000141474: Terpenoid backbone biosynthesis
Organism: Roseobacter denitrificans (strain ATCC 33942 / OCh 114)
19 reactions and 31 genes.
The model assigns no subsystems; reactions are grouped by the KEGG pathway of their KEGG reaction, so a group may be only a fragment of its pathway. Arrows are two-way because the pipeline did not curate directions.

1. Acetyl-CoA:acetyl-CoA C-acetyltransferase (MNXR341_i), EC 2.3.1.16, 2.3.1.9
   CoA + acetoacetyl-CoA(4-) <-> 2 acetyl-CoA(4-)  (intracellular)
   Genes: RD1_0025 or RD1_0201 or RD1_3394 or RD1_3972

2. 1-Deoxy-D-xylulose-5-phosphate pyruvate-lyase (carboxylating) (MNXR1819_i), EC 2.2.1.7
   H(+) + pyruvate + D-glyceraldehyde 3-phosphate <-> CO(2) + 1-deoxy-D-xylulose 5-phosphate(2-)  (intracellular)
   Genes: RD1_0101 or RD1_0548 or MetaCyc_GJIZ_95_MONOMER or MetaCyc_GJIZ_514_MONOMER

3. 1-Deoxy-D-xylulose-5-phosphate isomeroreductase (MNXR1818_i), EC 1.1.1.267
   H(+) + NADPH + 1-deoxy-D-xylulose 5-phosphate(2-) <-> 2-C-methyl-D-erythritol 4-phosphate(2-) + NADP(+)  (intracellular)
   Genes: RD1_2590 or MetaCyc_GJIZ_2441_MONOMER

4. CTP: 2-C-Methyl-D-erythritol 4-phosphate cytidylyltransferase (MNXR3483_i), EC 2.7.7.60
   H(+) + diphosphate(3-) + 4-CDP-2-C-methyl-D-erythritol(2-) <-> H(+) + 2-C-methyl-D-erythritol 4-phosphate(2-) + CTP(3-)  (intracellular)
   Genes: RD1_2766 or MetaCyc_GJIZ_2600_MONOMER

5. dimethyallyl diphosphate:NADP+ oxidoreductase (MNXR57608_i), EC 1.17.1.2
   Dimethylallyl diphosphate + H2O + NADP(+) <-> H(+) + NADPH + 1-hydroxy-2-methyl-2-(E)-butenyl 4-diphosphate  (intracellular)
   Genes: RD1_1355 or MetaCyc_GJIZ_1275_MONOMER

6. (E)-4-hydroxy-3-methylbut-2-en-1-yl-diphosphate:oxidized ferredoxin oxidoreductase (hydrating) (MNXR57061_i), EC 1.17.7.1
   H(+) + 2-C-methyl-D-erythritol 2,4-cyclic diphosphate(2-) + 2 reduced ferredoxin <-> 2 oxidized ferredoxin + H2O + 1-hydroxy-2-methyl-2-(E)-butenyl 4-diphosphate  (intracellular)
   Genes: RD1_2825 or MetaCyc_GJIZ_2657_MONOMER

7. R08210 (MNXR55241_i), EC 1.17.1.2
   Dimethylallyl diphosphate + H2O + NAD(+) <-> H(+) + NADH(2-) + 1-hydroxy-2-methyl-2-(E)-butenyl 4-diphosphate  (intracellular)
   Genes: RD1_1355

8. isopentenyl-diphosphate:NAD(P)+ oxidoreductase (MNXR57060_i), EC 1.17.1.2
   H2O + NADP(+) + Isopentenyl diphosphate <-> H(+) + NADPH + 1-hydroxy-2-methyl-2-(E)-butenyl 4-diphosphate  (intracellular)
   Genes: RD1_1355 or MetaCyc_GJIZ_1275_MONOMER

9. isopentenyl-diphosphate:NAD+ oxidoreductase (MNXR55660_i), EC 1.17.1.2
   H2O + NAD(+) + Isopentenyl diphosphate <-> H(+) + NADH(2-) + 1-hydroxy-2-methyl-2-(E)-butenyl 4-diphosphate  (intracellular)
   Genes: RD1_1355

10. geranylgeranyl reductase (MNXR56321_i), EC 1.3.1.83
   H(+) + Geranylgeranyl diphosphate + 3 NADPH <-> 3 NADP(+) + Phytyl diphosphate  (intracellular)
   Genes: RD1_0146

11. 2-trans,6-trans-farnesol:NADP+ 1-oxidoreductase (MNXR7098_i), EC 1.1.1.216
   H(+) + (2E,6E)-farnesal + NADPH <-> (2E,6E)-farnesol + NADP(+)  (intracellular)

12. ATP:4-(Cytidine 5'-diphospho)-2-C-methyl-D-erythritol 2-phosphotransferase (MNXR1102_i), EC 2.7.1.148
   H(+) + 4-CDP-2-C-methyl-D-erythritol 2-phosphate + ADP <-> 4-CDP-2-C-methyl-D-erythritol(2-) + ATP  (intracellular)
   Genes: RD1_3402 or MetaCyc_GJIZ_3206_MONOMER

13. 2-Phospho-4-(cytidine 5'-diphospho)-2-C-methyl-D-erythritol CMP-lyase (cyclizing) (MNXR3474_i), EC 4.6.1.12
   4-CDP-2-C-methyl-D-erythritol 2-phosphate <-> 2-C-methyl-D-erythritol 2,4-cyclic diphosphate(2-) + CMP  (intracellular)
   Genes: RD1_2767 or MetaCyc_GJIZ_2601_MONOMER

14. Isopentenyl-diphosphate delta3-delta2-isomerase (MNXR55657_i), EC 5.3.3.2
   Dimethylallyl diphosphate <-> Isopentenyl diphosphate  (intracellular)
   Genes: RD1_0147 or MetaCyc_GJIZ_140_MONOMER

15. GPPSYN-RXN (MNXR55238_i), EC 2.5.1.1, 2.5.1.10, 2.5.1.29
   Dimethylallyl diphosphate + Isopentenyl diphosphate <-> Geranyl diphosphate + diphosphate(3-)  (intracellular)
   Genes: RD1_0114 or RD1_0549 or MetaCyc_GJIZ_515_MONOMER

16. Geranyl-diphosphate:isopentenyl-diphosphate geranyltrans-transferase (MNXR55607_i), EC 2.5.1.1, 2.5.1.10, 2.5.1.29
   Geranyl diphosphate + Isopentenyl diphosphate <-> diphosphate(3-) + Farnesyl diphosphate  (intracellular)
   Genes: RD1_0114 or RD1_0549 or MetaCyc_GJIZ_515_MONOMER

17. (2E,6E)-farnesyl-diphosphate:isopentenyl-diphosphate cistransferase (adding 8 isopentenyl units) (MNXR55990_i), EC 2.5.1.31
   Farnesyl diphosphate + 8 Isopentenyl diphosphate <-> 8 diphosphate(3-) + Undecaprenyl diphosphate  (intracellular)
   Genes: RD1_2587 or MetaCyc_GJIZ_2439_MONOMER

18. trans,trans-Farnesyl-diphosphate:isopentenyl-diphosphate farnesyltranstransferase (MNXR55435_i), EC 2.5.1.29
   Farnesyl diphosphate + Isopentenyl diphosphate <-> diphosphate(3-) + Geranylgeranyl diphosphate  (intracellular)
   Genes: RD1_0114 or MetaCyc_GJIZ_108_MONOMER

19. (2E,6E)-farnesyl-diphosphate:isopentenyl-diphosphate farnesyltranstransferase (adding 5 isopentenyl units) (MNXR55805_i), EC 2.5.1.90
   Farnesyl diphosphate + 5 Isopentenyl diphosphate <-> 5 diphosphate(3-) + all-trans-Octaprenyl diphosphate  (intracellular)
   Genes: RD1_3401 or MetaCyc_GJIZ_3205_MONOMER

Genes: RD1_0025, RD1_0201, RD1_3394, RD1_3972, RD1_0101, RD1_0548, MetaCyc_GJIZ_95_MONOMER, MetaCyc_GJIZ_514_MONOMER, RD1_2590, MetaCyc_GJIZ_2441_MONOMER, RD1_2766, MetaCyc_GJIZ_2600_MONOMER, RD1_3402, MetaCyc_GJIZ_3206_MONOMER, RD1_2767, MetaCyc_GJIZ_2601_MONOMER, RD1_2825, MetaCyc_GJIZ_2657_MONOMER, RD1_1355, MetaCyc_GJIZ_1275_MONOMER, RD1_0147, MetaCyc_GJIZ_140_MONOMER, RD1_0114, RD1_0549, MetaCyc_GJIZ_515_MONOMER, RD1_2587, MetaCyc_GJIZ_2439_MONOMER, MetaCyc_GJIZ_108_MONOMER, RD1_0146, RD1_3401, MetaCyc_GJIZ_3205_MONOMER